Bacillus_subtilis_subsp._subtilis_str._168_SEED_model (yw595/SEED): genome-scale metabolic model of Bacillus subtilis subsp. subtilis str. 168
File Opt224308.1.xml in the GitHub repository yw595/SEED.

The model has 1685 reactions, 1614 metabolites and 1013 genes. Metabolites by compartment: cytosol 1155, extracellular 459.

Subsystems (reactions, genes):
- Reactions with no subsystem: 881, 588
- Exchange and demand reactions: 230, 0
- Fatty Acid Biosynthesis FASII: 40, 12
- Purine conversions: 28, 19
- pyrimidine conversions: 26, 16
- Methionine Biosynthesis: 21, 17
- Folate Biosynthesis: 16, 12
- Branched-Chain Amino Acid Biosynthesis: 15, 11
- TCA Cycle: 14, 16
- De Novo Purine Biosynthesis: 12, 14
- Heme and Siroheme Biosynthesis: 12, 13
- Mevalonate Branch of Isoprenoid Biosynthesis: 11, 9
- Glutamine, Glutamate, Aspartate and Asparagine Biosynthesis: 10, 17
- Coenzyme A Biosynthesis: 10, 11
- Arginine Biosynthesis: 9, 9
- NAD and NADP cofactor biosynthesis global: 9, 10
- Histidine Biosynthesis: 9, 9
- Leucine Degradation and HMG-CoA Metabolism: 9, 11
- Tryptophan synthesis: 9, 8
- Formaldehyde assimilation: Ribulose monophosphate pathway: 9, 10
- Thiamin biosynthesis: 9, 10
- Isoleucine degradation: 8, 16
- Inositol catabolism: 8, 7
- Riboflavin, FMN and FAD metabolism: 8, 5
- n-Phenylalkanoic acid degradation: 8, 9
- Methionine Salvage: 7, 7
- Common Pathway For Synthesis of Aromatic Compounds (DAHP synthase to chorismate): 7, 8
- Menaquinone and Phylloquinone Biosynthesis: 7, 8
- Pyruvate metabolism I: anaplerotic reactions, PEP: 7, 9
- D-Galacturonate Utilization: 7, 6
- Lysine Biosynthesis DAP Pathway: 7, 7
- Sialic Acid Metabolism: 6, 5
- Glycolysis and Gluconeogenesis: 6, 7
- Methylcitrate cycle: 6, 5
- Valine degradation: 6, 8
- Glycerol and Glycerol-3-phosphate Uptake and Utilization: 6, 5
- Deoxyribose and Deoxynucleoside Catabolism: 6, 5
- Pentose phosphate pathway: 5, 4
- Coenzyme B12 biosynthesis: 5, 5
- Pyruvate metabolism II: acetyl-CoA, acetogenesis from pyruvate: 5, 10
- Maltose and Maltodextrin Utilization: 5, 6
- Inorganic Sulfur Assimilation: 5, 8
- Polyamine Metabolism: 5, 6
- Isoprenoid Biosynthesis: 5, 3
- Pyruvate Alanine Serine Interconversions: 5, 6
- Biotin biosynthesis: 5, 5
- Acetyl-CoA fermentation to Butyrate: 4, 6
- D-galactarate, D-glucarate and D-glycerate catabolism: 4, 4
- Butanol Biosynthesis: 4, 9
- Proline, 4-hydroxyproline uptake and utilization: 4, 5
- Proline Synthesis: 4, 7
- Glycolate, glyoxylate interconversions: 4, 2
- Phenylalanine and Tyrosine Branches from Chorismate: 4, 2
- Sucrose Metabolism: 4, 7
- L-rhamnose utilization: 4, 3
- Histidine Degradation: 4, 4
- Threonine and Homoserine Biosynthesis: 4, 6
- MLST: 4, 3
- Sucrose utilization: 3, 3
- Lactose and Galactose Uptake and Utilization: 3, 4
- Pyridoxin (Vitamin B6) Biosynthesis: 3, 4
- Arginine and Ornithine Degradation: 3, 4
- Beta-Glucoside Metabolism: 3, 5
- Entner-Doudoroff Pathway: 3, 3
- Glycerolipid and Glycerophospholipid Metabolism in Bacteria: 3, 9
- Fermentations: Mixed acid: 2, 4
- Ribitol, Xylitol, Arabitol, Mannitol and Sorbitol utilization: 2, 2
- dTDP-rhamnose synthesis: 2, 2
- Chitin and N-acetylglucosamine utilization: 2, 2
- Acetoin, butanediol metabolism: 2, 1
- Lysine degradation: 2, 2
- Serine Biosynthesis: 2, 2
- L-Arabinose utilization: 2, 2
- Teichoic and lipoteichoic acids biosynthesis: 2, 2
- Pterin biosynthesis: 2, 4
- Glycine cleavage system: 2, 4
- Protection from Reactive Oxygen Species: 2, 6
- Choline and Betaine Uptake and Betaine Biosynthesis: 2, 1
- Chorismate Synthesis: 2, 3
- Siderophore enterobactin biosynthesis and ferric enterbactin transport: 2, 3
- Alanine biosynthesis: 2, 3
- Threonine degradation: 2, 2
- D-ribose utilization: 2, 2
- One-carbon metabolism by tetrahydropterines: 2, 2
- Mannose Metabolism: 2, 4
- Serine-glyoxylate cycle: 2, 2
- CMP-N-acetylneuraminate Biosynthesis: 1, 1
- Methicillin resistance in Staphylococci: 1, 1
- Xylose utilization: 1, 1
- Mannitol Utilization: 1, 1
- D-Tagatose and Galactitol Utilization: 1, 1
- Fructose utilization: 1, 1
- Protein Acetylation and Deacetylation in Bacteria: 1, 1
- Di-Inositol-Phosphate biosynthesis: 1, 1
- Hexitol degradation: 1, 1
- Calvin-Benson cycle: 1, 1
- Lipid A-Ara4N pathway ( Polymyxin resistance ): 1, 3
- Murein hydrolase regulation and cell death: 1, 1
- Glu-tRNA(Gln) transamidation: 1, 1
- tRNA modification Archaea Henri: 1, 2
- Methylglyoxal Metabolism: 1, 1
- Nudix proteins (nucleoside triphosphate hydrolases): 1, 2
- Threonine anaerobic catabolism gene cluster: 1, 1
- N-linked Glycosylation in Bacteria: 1, 1
- Fructooligosaccharides(FOS) and Raffinose Utilization: 1, 1
- Phenylalanine synthesis: 1, 1
- D-gluconate and ketogluconates metabolism: 1, 1
- Fermentations: Lactate: 1, 1
- Ubiquinone Biosynthesis: 1, 1
- L-ascorbate utilization (and related gene clusters): 1, 1
- Trehalose Uptake and Utilization: 1, 1
- Propanediol utilization: 1, 1
- tRNA processing: 1, 6
- Glyoxylate bypass: 1, 1
- Terminal cytochrome C oxidases: 1, 4
- Transport of Nickel and Cobalt: 1, 3

Biomass reaction Biomass: 40 H2O + 40 ATP + 3.5966e-06 NAD + 3.21316e-06 NADP + 3.11643e-06 CoA + 1.35281e-05 PPi + 3.04081e-06 FAD + 9.67867e-06 Pyridoxal phosphate + 5.9673e-06 S-Adenosyl-L-methionine + 6.88137e-06 AMP + 3.87777e-06 Heme + 4.329e-05 Mn2+ + 5.39898e-06 GDP + 3.663e-05 Zn2+ + 4.57875e-06 GTP + 7.78089e-06 GSH + 7.39426e-06 CMP + 2.48016e-05 Sulfate + 4.96032e-06 CTP + 5.62873e-06 TPP + 3.77929e-05 Cu2+ + 5.95238e-05 Ca2+ + 5.37461e-06 Tetrahydrofolate + 5.93754e-06 CDP + 6.80272e-05 Cl- + 2.6455e-05 Putrescine + 6.57722e-06 GMP + 4.03551e-05 Co2+ + 5.0551e-06 10-Formyltetrahydrofolate + 6.10501e-05 K+ + 6.33232e-06 Riboflavin + 9.92063e-05 Mg_Mg + 1.60875e-05 Spermidine + 5.20996e-06 5-Methyltetrahydrofolate + 2.62219e-06 Siroheme + 1.42401e-05 Bactoprenyl diphosphate + 4.2517e-05 Fe2+ + 4.2517e-05 fe3 + 9.86497e-07 tcam + 0.025 DNA + 0.05 mRNA + 0.5 Protein + 6.66933e-06 ACP + 3.39167e-06 2-Demethylmenaquinone 8 + 3.32535e-06 Menaquinone 8 + 1.67336e-05 phosphatidylethanolamine dioctadecanoyl + 6.6387e-06 Peptidoglycan polymer (n subunits) + 1.57353e-06 glycerol teichoic acid (n=45), linked, unsubstituted + 1.13852e-06 glycerol teichoic acid (n=45), linked, D-ala substituted + 8.40653e-07 glycerol teichoic acid (n=45), linked, glucose substituted + 1.73853e-05 Diisoheptadecanoylphosphatidylethanolamine + 1.73853e-05 Dianteisoheptadecanoylphosphatidylethanolamine + 2.84803e-06 Stearoyllipoteichoic acid (n=24), linked, unsubstituted + 2.8654e-06 Isoheptadecanoyllipoteichoic acid (n=24), linked, unsubstituted + 2.8654e-06 Anteisoheptadecanoyllipoteichoic acid (n=24), linked, unsubstituted + 1.54653e-06 Stearoyllipoteichoic acid (n=24), linked, glucose substituted + 1.55164e-06 Isoheptadecanoyllipoteichoic acid (n=24), linked, glucose substituted + 1.55164e-06 Anteisoheptadecanoyllipoteichoic acid (n=24), linked, glucose substituted + 1.38621e-06 Stearoyllipoteichoic acid (n=24), linked, N-acetyl-D-glucosamine + 1.39031e-06 Isoheptadecanoyllipoteichoic acid (n=24), linked, N-acetyl-D-glucosamine + 1.39031e-06 Anteisoheptadecanoyllipoteichoic acid (n=24), linked, N-acetyl-D-glucosamine + 2.08063e-06 Stearoyllipoteichoic acid (n=24), linked, D-alanine substituted + 2.08988e-06 Isoheptadecanoyllipoteichoic acid (n=24), linked, D-alanine substituted + 2.08988e-06 Anteisoheptadecanoyllipoteichoic acid (n=24), linked, D-alanine substituted + 8.54993e-06 Stearoylcardiolipin (B. subtilis) + 8.89047e-06 Isoheptadecanoylcardiolipin (B. subtilis) + 8.89047e-06 Anteisoheptadecanoylcardiolipin (B. subtilis) => 40 ADP + 40 Phosphate + 40 H+ + Biomass + 6.66933e-06 apo-ACP + 1.01914e-05 Peptidoglycan polymer (n-1 subunits)